Propanoate metabolism - Rippkaea orientalis PCC 8802
KEGG pathway cyh00640
Organism: Rippkaea orientalis PCC 8802 (Prokaryotes > Bacteria > Cyanobacteriota > Rippkaea)
The steps and any description are KEGG's general ones. This genome's genes are matched to them by orthology.
Class: Metabolism > Carbohydrate metabolism

Reactions:
  (Z)-But-2-ene-1,2,3-tricarboxylate <=> (2S,3R)-3-Hydroxybutane-1,2,3-tricarboxylate. (2S,3R)-3-Hydroxybutane-1,2,3-tricarboxylate <=> (Z)-But-2-ene-1,2,3-tricarboxylate + H2O (R04425, EC 4.2.1.99). Catalysed by aconitate hydratase 2 / 2-methylisocitrate dehydratase: Cyan8802_1908.
  Propanoyl-CoA <=> Propionyladenylate. Propionyladenylate + CoA <=> AMP + Propanoyl-CoA (R00926, EC 6.2.1.1). Catalysed by acetyl-CoA synthetase: Cyan8802_2604.
  Propionyladenylate <=> Propanoate. ATP + Propanoate <=> Diphosphate + Propionyladenylate (R01354, EC 6.2.1.1). Catalysed by acetyl-CoA synthetase: Cyan8802_2604.
  Propanoyl phosphate <=> Propanoyl-CoA. Propanoyl-CoA + Orthophosphate <=> Propanoyl phosphate + CoA (R00921, EC 2.3.1.8). Catalysed by phosphate acetyltransferase: Cyan8802_2640.
  Enzyme N6-(dihydrolipoyl)lysine => Enzyme N6-(lipoyl)lysine. Enzyme N6-(dihydrolipoyl)lysine + NAD+ <=> Enzyme N6-(lipoyl)lysine + NADH + H+ (R07618, EC 1.8.1.4). Catalysed by dihydrolipoyl dehydrogenase: Cyan8802_3968.
  Propanoate <=> Propanoyl phosphate. ATP + Propanoate <=> ADP + Propanoyl phosphate (R01353, EC 2.7.2.1). Catalysed by acetate kinase: Cyan8802_3937.
  Acetyl-CoA => Malonyl-CoA. ATP + Acetyl-CoA + HCO3- <=> ADP + Orthophosphate + Malonyl-CoA (R00742, EC 6.4.1.2). Catalysed by acetyl-CoA carboxylase, biotin carboxylase subunit: Cyan8802_1455; acetyl-CoA carboxylase carboxyl transferase subunit alpha: Cyan8802_0937; acetyl-CoA carboxylase carboxyl transferase subunit beta: Cyan8802_0197; acetyl-CoA carboxylase biotin carboxyl carrier protein: Cyan8802_0565.
  Succinate <=> Succinyl-CoA. ATP + Succinate + CoA <=> ADP + Orthophosphate + Succinyl-CoA (R00405, EC 6.2.1.5). Catalysed by succinyl-CoA synthetase alpha subunit: Cyan8802_1216; succinyl-CoA synthetase beta subunit: Cyan8802_0543.
